# De Novo Triacylglycerol Biosynthesis TG(a-21:0/i-13:0/18:0) (SMP0038423, PW039327)

Organism: Homo sapiens
Category: Metabolite Pathway / Metabolic

## Description
A triglyceride (TG, triacylglycerol, TAG, or triacylglyceride) is an ester derived from glycerol and three fatty acids. Triglycerides are the main constituents of body fat in humans and other animals, as well as vegetable fat. They are also present in the blood to enable the bidirectional transference of adipose fat and blood glucose from the liver, and are a major component of human skin oils. (Wikipedia) De novo biosynthesis of triglycerides is also known as the phosphatidic acid pathway, and it is mainly associated with the liver and adipose tissue. All membrane-localized enzymes are coloured dark green in the image. First, dihydroxyacetone phosphate (or glycerone phosphate) from glycolysis is used by the cytosolic enzyme glycerol-3-phosphate dehydrogenase [NAD(+)] to synthesize sn-glycerol 3-phosphate. Second, the mitochondrial outer membrane enzyme glycerol-3-phosphate acyltransferase esterifies an acyl-group to the sn-1 position of sn-glycerol 3-phosphate to form 1-acyl-sn-glycerol 3-phosphate (lysophosphatidic acid or LPA). The next three steps are localized to the endoplasmic reticulum membrane. The enzyme 1-acyl-sn-glycerol-3-phosphate acyltransferase converts LPA into phosphatidic acid (1,2-diacyl-sn-glycerol 3-phosphate) by esterifying an acyl-group to the sn-2 position of the glycerol backbone. Next, magnesium-dependent phosphatidate phosphatase catalyzes the conversion of phosphatidic acid into diacylglycerol. Last, the enzyme diacylglycerol O-acyltransferase synthesizes triacylglycerol from diacylglycerol and a fatty acyl-CoA.

## Proteins
Glycerol-3-phosphate acyltransferase 1, mitochondrial (GPAM, Q9HCL2); Glycerol-3-phosphate dehydrogenase [NAD(+)], cytoplasmic (GPD1, P21695); 1-acyl-sn-glycerol-3-phosphate acyltransferase alpha (AGPAT1, Q99943); Diacylglycerol O-acyltransferase 1 (DGAT1, O75907); Phosphatidate phosphatase LPIN1 (LPIN1, Q14693)

## Metabolites
Anteisoheneicosanoyl-CoA; Coenzyme A; DG(a-21:0/i-13:0/0:0); Dihydroxyacetone phosphate; Glycerol 3-phosphate; Hydrogen Ion; Isotridecanoyl-CoA; LPA(a-21:0/0:0); NAD; NADH; PA(a-21:0/i-13:0); Phosphate; Stearoyl-CoA; TG(a-21:0/i-13:0/18:0); Water

## Reactions and transport
1. NADH + Dihydroxyacetone phosphate + Hydrogen Ion => NAD + Glycerol 3-phosphate; catalyst: Glycerol-3-phosphate dehydrogenase [NAD(+)], cytoplasmic (GPD1)
2. Anteisoheneicosanoyl-CoA + Glycerol 3-phosphate => Coenzyme A + LPA(a-21:0/0:0); catalyst: Glycerol-3-phosphate acyltransferase 1, mitochondrial (GPAM)
3. Isotridecanoyl-CoA + LPA(a-21:0/0:0) => Coenzyme A + PA(a-21:0/i-13:0); catalyst: 1-acyl-sn-glycerol-3-phosphate acyltransferase alpha (AGPAT1)
4. Water + PA(a-21:0/i-13:0) => DG(a-21:0/i-13:0/0:0) + Phosphate; catalyst: Phosphatidate phosphatase LPIN1 (LPIN1)
5. Stearoyl-CoA + DG(a-21:0/i-13:0/0:0) => Coenzyme A + TG(a-21:0/i-13:0/18:0); catalyst: Diacylglycerol O-acyltransferase 1 (DGAT1)

## Linked pathways
Glycolysis via Dihydroxyacetone phosphate

## References
PMID 18238778, PMID 21873652, PMID 16214399, PMID 8944226, PMID 24549054, PMID 7772607, PMID 14702039, PMID 17974005